One subsystem of KBase model GCF_000174395.2, a genome-scale metabolic model of Enterococcus faecium DO: 11 reactions and 9 genes.
The model file names no subsystems; reactions are grouped by the subsystem or pathway that their identifiers have in BiGG, VMH, KEGG or MetaCyc, so a group may be only a fragment of its pathway.

reaction | equation | compartment | EC | gene rule | PMID
CoA:apo-[acyl-carrier-protein] pantetheinephosphotransferase | CoA + apo-ACP <=> Adenosine 3-5-bisphosphate + ACP | cytosol | 2.7.8.-, 2.7.8.7 | HMPREF0351_10181 | -
ATP:pantothenate 4'-phosphotransferase | ATP + PAN <=> ADP + H+ + 4-phosphopantothenate | cytosol | 2.7.1.33 | HMPREF0351_10035 | -
(R)-4'-Phosphopantothenate:L-cysteine ligase | CTP + L-Cysteine + 4-phosphopantothenate => PPi + CMP + 2 H+ + (R)-4'-Phosphopantothenoyl-L-cysteine | cytosol | 6.3.2.5 | HMPREF0351_10693 and HMPREF0351_10694 | -
N-[(R)-4'-Phosphopantothenoyl]-L-cysteine carboxy-lyase | H+ + (R)-4'-Phosphopantothenoyl-L-cysteine => CO2 + Phosphopantetheine | cytosol | 4.1.1.36 | HMPREF0351_10693 and HMPREF0351_10694 | -
ATP:pantetheine-4'-phosphate adenylyltransferase | ATP + Phosphopantetheine <=> PPi + Dephospho-CoA | cytosol | 2.7.7.3 | HMPREF0351_11240 | -
ATP:dephospho-CoA 3'-phosphotransferase | ATP + Dephospho-CoA => ADP + CoA + H+ | cytosol | 2.7.1.24 | HMPREF0351_11560 | -
(R)-4'-Phosphopantothenate:L-cysteine ligase | ATP + L-Cysteine + 4-phosphopantothenate => PPi + AMP + 2 H+ + (R)-4'-Phosphopantothenoyl-L-cysteine | cytosol | 6.3.2.5, 6.3.2.51 | HMPREF0351_10693 and HMPREF0351_10694 | -
(R)-Pantoate:NADP+ 2-oxidoreductase | NADP + Pantoate <=> NADPH + H+ + 2-Dehydropantoate | cytosol | 1.1.1.169 | HMPREF0351_10295 and HMPREF0351_10652 | -
5,10-Methylenetetrahydrofolate:3-methyl-2-oxobutanoate hydroxymethyltransferase | H2O + 3-Methyl-2-oxobutanoate + 5-10-Methylenetetrahydrofolate <=> Tetrahydrofolate + 2-Dehydropantoate | cytosol | 2.1.2.11 | HMPREF0351_12938 | -
2,3-Dihydroxy-3-methylbutanoate:NADP+ oxidoreductase (isomerizing) | NADPH + H+ + ALCTT => NADP + 2,3-Dihydroxy-isovalerate | cytosol | 1.1.1.86 | - | -
2,3-Dihydroxy-3-methylbutanoate hydro-lyase | 2,3-Dihydroxy-isovalerate => H2O + 3-Methyl-2-oxobutanoate | cytosol | 4.2.1.9 | - | -

Subsystem: Pantothenate and CoA biosynthesis